Path2Models BMID000000142716: Lipopolysaccharide biosynthesis
Organism: Helicobacter pylori Puno120
19 reactions and 16 genes.
The model assigns no subsystems; reactions are grouped by the KEGG pathway of their KEGG reaction, so a group may be only a fragment of its pathway. Arrows are two-way because the pipeline did not curate directions.

- UDP + D-glucosyllipopolysaccharide ⇌ 1-acyl-sn-glycero-3-phosphoserine + UDP-D-glucose(2-) in the intracellular. UDPglucose:lipopolysaccharide glucosyltransferase (EC 2.4.1.-, 2.4.1.58), encoded by HPPN120_00820 or HPPN120_06890.
- sedoheptulose 7-phosphate(2-) ⇌ D-glycero-beta-D-manno-heptose 7-phosphate in the intracellular. D-glycero-beta-D-manno-heptose-7-phosphate aldose-ketose-isomerase (EC 5.3.1.28), encoded by HPPN120_04235.
- H(+) + D-glycero-beta-D-manno-heptose 1,7-bisphosphate + ADP ⇌ D-glycero-beta-D-manno-heptose 7-phosphate + ATP in the intracellular. ATP:D-glycero-beta-D-manno-heptose 7-phosphate 1-phosphotransferase (EC 2.7.1.167), encoded by HPPN120_04240.
- D-glycero-beta-D-manno-heptose 1,7-bisphosphate + H2O ⇌ D-glycero-beta-D-manno-heptose 1-phosphate + phosphate in the intracellular. D-glycero-beta-D-manno-heptose 1,7-bisphosphate 7-phosphohydrolase (EC 3.1.3.82), encoded by HPPN120_04250.
- H(+) + D-glycero-beta-D-manno-heptose 1-phosphate + ATP ⇌ diphosphate(3-) + ADP-D-glycero-D-manno-heptose(2-) in the intracellular. ATP:D-glycero-beta-D-manno-heptose 1-phosphate adenylyltransferase (EC 2.7.7.70), encoded by HPPN120_04240.
- ADP-D-glycero-D-manno-heptose(2-) ⇌ ADP-L-glycero-beta-D-manno-heptose in the intracellular. ADP-D-glycero-D-manno-heptose 6-epimerase (EC 5.1.3.20), encoded by HPPN120_04245.
- H(+) + diphosphate(3-) + CMP-3-deoxy-D-manno-octulosonate ⇌ CTP(3-) + 3-deoxy-D-manno-octulosonate in the intracellular. CTP:3-deoxy-D-manno-octulosonate cytidylyltransferase (EC 2.7.7.38), encoded by HPPN120_01175.
- phosphate + 3-deoxy-D-manno-octulosonate ⇌ 8-phosphonato-3-deoxy-D-manno-oct-2-ulosonate(3-) + H2O in the intracellular. 3-Deoxy-D-manno-octulosonate-8-phosphate 8-phosphohydrolase (EC 3.1.3.45), encoded by HPPN120_07960.
- D-arabinose 5-phosphate + H2O + phosphoenolpyruvate ⇌ 8-phosphonato-3-deoxy-D-manno-oct-2-ulosonate(3-) + phosphate in the intracellular. phosphoenolpyruvate:D-arabinose-5-phosphate C-(1-carboxyvinyl)transferase (phosphate-hydrolysing, 2-carboxy-2-oxoethyl-forming) (EC 2.5.1.55, 4.1.2.16), encoded by HPPN120_00015.
- (KDO)2-(lauroyl)-lipid IVA + holo-[acyl-carrier protein] ⇌ a dodecanoyl-[acp] + (KDO)2-lipid IVA in the intracellular. R05146 (EC 2.3.1.-), encoded by HPPN120_01415.
- H(+) + CMP + (KDO)2-lipid IVA ⇌ (KDO)-lipid IVA + CMP-3-deoxy-D-manno-octulosonate in the intracellular. CMP-3-deoxy-D-manno-oct-2-ulosonate:(KDO)-lipid IVA 3-deoxy-D-manno-oct-2-ulosonate transferase (EC 2.4.99.13), encoded by HPPN120_04715.
- H(+) + (KDO)-lipid IVA + CMP ⇌ lipid IVA(4-) + CMP-3-deoxy-D-manno-octulosonate in the intracellular. CMP-3-deoxy-D-manno-oct-2-ulosonate:lipid IVA 3-deoxy-D-manno-oct-2-ulosonate transferase (EC 2.4.99.12), encoded by HPPN120_04715.
- H(+) + lipid IVA(4-) + ADP ⇌ lipid A disaccharide + ATP in the intracellular. ATP:2,3,2',3'-tetrakis(3-hydroxytetradecanoyl)-D-glucosaminyl-beta-D-1,6-glucosaminyl-alpha-phosphate 4-O'-phosphotransferase (EC 2.7.1.130), encoded by HPPN120_01670.
- H(+) + lipid A disaccharide + UDP ⇌ UDP-2,3-bis(3-hydroxytetradecanoyl)-D-glucosamine(2-) + lipid X(2-) in the intracellular. UDP-2,3-bis(3-hydroxytetradecanoyl)glucosamine:2,3-bis-(3-hydroxytetradecanoyl)-alpha-D-glucosaminyl-1-phosphate 2,3-bis(3-hydroxytetradecanoyl)-glucosaminyltransferase (EC 2.4.1.182), encoded by HPPN120_04285.
- UDP-2,3-bis(3-hydroxytetradecanoyl)-D-glucosamine(2-) + holo-[acyl-carrier protein] ⇌ (3R)-3-Hydroxytetradecanoyl-[acyl-carrier protein] + UDP-3-O-[(3R)-3-hydroxytetradecanoyl]-D-glucosamine(1-) in the intracellular. (3R)-3-hydroxymyristoyl-[acyl-carrier protein]:UDP-3-O-[(3R)-3-hydroxymyristoyl]-alpha-D-glucosamine N-acetyltransferase (EC 2.3.1.191), encoded by HPPN120_00995.
- UDP-3-O-[(3R)-3-hydroxytetradecanoyl]-N-acetyl-alpha-D-glucosamine + holo-[acyl-carrier protein] ⇌ (3R)-3-Hydroxytetradecanoyl-[acyl-carrier protein] + UDP-N-acetyl-alpha-D-glucosamine(2-) in the intracellular. (R)-3-Hydroxytetradecanoly-[acyl-carrier-protein]:UDP-N-acetyl-glucosamine 3-O-(3-hydroxytetradecanoyl)transferase (EC 2.3.1.129), encoded by HPPN120_06775.
- H2O + UDP-3-O-[(3R)-3-hydroxytetradecanoyl]-N-acetyl-alpha-D-glucosamine ⇌ UDP-3-O-[(3R)-3-hydroxytetradecanoyl]-D-glucosamine(1-) + acetate in the intracellular. UDP-3-O-[(3R)-3-hydroxymyristoyl]-N-acetylglucosamine amidohydrolase (EC 3.5.1.108), encoded by HPPN120_02000.
- H2O + D-glycero-alpha-D-manno-heptose 1,7-bisphosphate ⇌ D-glycero-alpha-D-manno-heptose 1-phosphate + phosphate in the intracellular. D-glycero-alpha-D-manno-heptose 1,7-bisphosphate 7-phosphohydrolase (EC 3.1.3.83), encoded by HPPN120_04250.
- sedoheptulose 7-phosphate(2-) ⇌ D-glycero-alpha-D-manno-heptose 7-phosphate in the intracellular. D-glycero-alpha-D-manno-heptose 7-phosphate aldose-ketose-isomerase (EC 5.3.1.28), encoded by HPPN120_04235.

Genes: HPPN120_01175, HPPN120_07960, HPPN120_01670, HPPN120_04285, HPPN120_00820, HPPN120_06890, HPPN120_04235, HPPN120_04250, HPPN120_04240, HPPN120_01415, HPPN120_04715, HPPN120_04245, HPPN120_00015, HPPN120_00995, HPPN120_02000, HPPN120_06775